One subsystem of model (LabFisUFV/KmarxianusEthanol), a genome-scale metabolic model of an organism or community that the file does not name: 6 reactions and 6 genes.

- ATP + CoA + fatty acid + 5.05145 prot_W0T8L9 → AMP + diphosphate + H+ + acyl-CoA in the cytoplasm. acyl-CoA synthesis, encoded by KLMA_30088.
- D-glucose 1-phosphate + 8.41172 prot_W0T9E2 → phosphate + amylose in the cytoplasm. amylose[c]+phosphate[c]<=>D-glucose 1-phosphate[c] (reversible), encoded by KLMA_20256.
- diphosphate + H2O + 0.149487 prot_W0TCR9 → H+ + 2 phosphate in the cytoplasm. diphosphate phosphohydrolase;, encoded by KLMA_60131.
- 2 ferrocytochrome c [mitochondrion] + 2 H+ [mitochondrion] + hydrogen peroxide [mitochondrion] + 1.79887 prot_W0TFP1 [cytoplasm] → 2 ferricytochrome c [mitochondrion] + 2 H2O [mitochondrion]. ferrocytochrome-c:hydrogen-peroxide oxidoreductase, encoded by KLMA_50260.
- H+ [cytoplasm] + NADH [cytoplasm] + ubiquinone-6 [mitochondrion] + 0.0332711 prot_W0T415 [cytoplasm] → NAD [cytoplasm] + ubiquinol-6 [mitochondrion]. NADH:ubiquinone oxidoreductase, encoded by KLMA_10695.
- H+ + pyruvate + 0.062557 prot_W0TEZ4 → acetaldehyde + CO2 in the cytoplasm. pyruvate carboxy-lyase (acetaldehyde-forming), encoded by KLMA_60075.

Genes: KLMA_30088, KLMA_20256, KLMA_60131, KLMA_50260, KLMA_10695, KLMA_60075

Subsystem: Other reactions